# Triacylglycerol Metabolism TG(10:0/20:0/20:0) (SMP0006915, PW007773)

Organism: Saccharomyces cerevisiae
Category: Metabolic

## Description
A triglyceride (TG, triacylglycerol, TAG, or triacylglyceride) is an ester derived from glycerol and three fatty acids. The biosynthesis of triacylglycerol is localized to the endoplasmic reticulum membrane and starts with glycerol 3-phosphate reacting with acyl-CoA through a glycerol-3-phosphate O-acyltransferase resulting in the release of lysophosphatidic acid (LPA). This, in turn, reacts with an acyl-CoA through a lipase complex resulting in the release of CoA and phosphatidic acid. Phosphatidic acid reacts with water through a phosphatidic acid phosphohydrolase 1 resulting in the release of a phosphate and a diacylglycerol. This reaction can be reversed through a CTP-dependent diacylglycerol kinase. The diacylglycerol reacts in the endoplasmic reticulum with an acyl-CoA through a diacylglycerol O-acyltransferase resulting in the release of coenzyme A and a triacylglycerol. Triacylglycerol metabolism begins with a reaction with water through lipase resulting in the release of a fatty acid, hydrogen ion, and a diacylglycerol. Diacylglycerol then reacts with a lipase 3 resulting in the release of a fatty acid and a monoacylglycerol. Monoacylglycerol reacts with monoglyceride lipase resulting in the release of a fatty acid in glycerol.

## Reactions and transport
1. long-chain fatty acyl-CoA + Glycerol 3-phosphate => Coenzyme A + LPA(10:0/0:0); enzyme: Glycerol-3-phosphate O-acyltransferase (GPT2, SCT1); EC 2.3.1.15,2.3.1.42
2. LPA(10:0/0:0) + long-chain fatty acyl-CoA => Coenzyme A + PA(10:0/20:0); enzyme: oleoyl-CoA: lysophosphatidate acyltransferase (LOA1, ALE1, TGL4, SLC1, TGL5); EC 2.3.1.23,2.3.1.51
3. Water + PA(10:0/20:0) => DG(10:0/20:0/0:0) + Phosphate; enzyme: Phosphatidic acid phosphohydrolase 1 (PAH1); EC 3.1.3.4
4. DG(10:0/20:0/0:0) + Water => Palmitic acid + Hydrogen Ion + MG(20:0/0:0/0:0); enzyme: Lipase 3 (TGL3); EC 3.1.1.3
5. Water + MG(20:0/0:0/0:0) => Glycerol + Palmitic acid + Hydrogen Ion; enzyme: Monoglyceride lipase (YJU3); EC 3.1.1.23
6. DG(10:0/20:0/0:0) + MG(20:0/0:0/0:0) => TG(10:0/20:0/20:0)
7. Water + TG(10:0/20:0/20:0) => DG(10:0/20:0/0:0) + Hydrogen Ion + Fatty Acid; enzyme: triacylglycerol lipase complex (TGL3, TGL4, TGL5, TGL1, TGL2); EC 3.1.1.13
8. DG(10:0/20:0/0:0) + long-chain fatty acyl-CoA => Coenzyme A + TG(10:0/20:0/20:0); enzyme: Diacylglycerol O-acyltransferase 1 (DGA1); EC 2.3.1.20,2.3.1.22
9. DG(10:0/20:0/0:0) + Cytidine triphosphate => CDP + Hydrogen Ion + PA(10:0/20:0); enzyme: CTP-dependent diacylglycerol kinase 1 (DGK1); EC 2.7.1.174
10. long-chain fatty acyl-CoA + Glycerol 3-phosphate => Coenzyme A + LPA(10:0/0:0); enzyme: glycerol-3-phosphate O-acyltransferase / dihydroxyacetone phosphate acyltransferase (GPT2); EC 2.3.1.15,2.3.1.42

## Proteins
Lipase 3 (TGL3, P40308); Lipase 2 (TGL2, P54857); Lipase 5 (TGL5, Q12043); Lipase 4 (TGL4, P36165); Diacylglycerol O-acyltransferase 1 (DGA1, Q08650); Sterol esterase TGL1 (TGL1, P34163); Monoglyceride lipase (YJU3, P28321); Glycerol-3-phosphate O-acyltransferase 2 (GPT2, P36148); Glycerol-3-phosphate O-acyltransferase 1 (SCT1, P32784); acyl-CoA:lyso-phospholipid acyltransferase (ALE1, Q08548); Probable 1-acyl-sn-glycerol-3-phosphate acyltransferase (SLC1, P33333); Lysophosphatidic acid:oleoyl-CoA acyltransferase 1 (LOA1, Q06508); glycerol-3-phosphate O-acyltransferase / dihydroxyacetone phosphate acyltransferase (GPT2, P36148); CTP-dependent diacylglycerol kinase 1 (DGK1, Q12382); Phosphatidic acid phosphohydrolase 1 (PAH1, P32567)

## Metabolites
CDP; Coenzyme A; Cytidine triphosphate; DG(10:0/20:0/0:0); Fatty Acid; Glycerol; Glycerol 3-phosphate; Hydrogen Ion; LPA(10:0/0:0); MG(20:0/0:0/0:0); PA(10:0/20:0); Palmitic acid; Phosphate; TG(10:0/20:0/20:0); Water; long-chain fatty acyl-CoA

## References
PMID 10515935, PMID 16916618, PMID 16267052, PMID 22345606